Inositol phosphate metabolism in Helicobacter pylori GAM121Aii
Subsystem of AGORA2 Helicobacter pylori GAM121Aii, a genome-scale metabolic model of Helicobacter pylori GAM121Aii, version 2.01. It holds 3 reactions and 4 genes.
Reactions are grouped by the subsystem they have in other AGORA2 strains.

- ATP + 1D-myo-inositol 1,4,5-trisphosphate(6-) → ADP + H+ + 1D-myo-inositol 1,3,4,5-tetrakisphosphate(8-) in the cytoplasm. Inositol-1, 4, 5-Trisphosphate 3-Kinase, encoded by WP_001939274.1 or HMPREF1402_RS04795.
- H2O + myo-inositol hexakisphosphate(12-) ⇌ myo-inositol 1,3,4,5,6-pentakisphosphate(10-) + phosphate in the cytoplasm. myo-Inositol-hexakisphosphate 6-phosphohydrolase, encoded by HMPREF1402_RS10280.
- ATP + 1-phosphatidyl-1D-myo-inositol 4-phosphate(3-) ⇌ ADP + H+ + phosphatidylinositol 4,5-bisphosphate in the cytoplasm. ATP:1-phosphatidyl-1D-myo-inositol-4-phosphate 5-phosphotransferase, encoded by WP_001164313.1.

Genes: WP_001939274.1, HMPREF1402_RS04795, HMPREF1402_RS10280, WP_001164313.1